AGORA2 Clostridium botulinum B str Eklund 17B: Ascorbate and aldarate metabolism
Organism: Clostridium botulinum B str Eklund 17B
5 reactions and 5 genes.

- L-ascorbate-6-phosphate + H2O → 3-keto-L-gulonate-6-phosphate + H+ in the cytosol. L-ascorbate 6-phosphate lactonase (EC 3.1.1.-), encoded by CB17B_RS15650. MetaNetX MNXR68413.
- D-Galactarate → 5-Dehydro-4-deoxy-D-glucarate + H2O in the cytosol. galactarate dehydratase (EC 4.2.1.42), encoded by CB17B_RS15570 or WP_012424996.1. MetaNetX MNXR2498.
- 5-Dehydro-4-deoxy-D-glucarate + H+ → 2,5-Dioxopentanoate + CO2 + H2O in the cytosol. 5-Dehydro-4-deoxy-D-glucarate hydro-lyase (decarboxylating), irreversible, encoded by WP_041712235.1.
- D-glucarate(2-) → 5-Dehydro-4-deoxy-D-glucarate + H2O in the cytosol. glucarate dehydratase (EC 4.2.1.40), encoded by WP_012425191.1. MetaNetX MNXR2675.
- D-glucarate(2-) → 2-Dehydro-3-deoxy-D-glucarate + H2O in the cytosol. D-glucarate hydro-lyase (EC 4.2.1.40), encoded by WP_012425191.1. MetaNetX MNXR17798.

Genes: CB17B_RS15650, WP_041712235.1, CB17B_RS15570, WP_012424996.1, WP_012425191.1